# Acarbose and validamycin biosynthesis - Burkholderia multivorans ATCC 17616 (JGI)
KEGG pathway bmu00525
Organism: Burkholderia multivorans ATCC 17616 (JGI) (Prokaryotes > Bacteria > Betaproteobacteria > Burkholderia)
Genes are placed on KEGG's reference pathway by orthology. The organism may not use every step.
Class: Metabolism > Biosynthesis of other secondary metabolites

[Reactions]
- D-Glucose 1-phosphate => dTDP-glucose. dTTP + D-Glucose 1-phosphate <=> Diphosphate + dTDP-glucose (R02328, EC 2.7.7.24). Catalysed by glucose-1-phosphate thymidylyltransferase: Bmul_2597.
- dTDP-glucose => dTDP-4-oxo-6-deoxy-D-glucose. dTDP-glucose <=> dTDP-4-oxo-6-deoxy-D-glucose + H2O (R06513, EC 4.2.1.46). Catalysed by dTDP-glucose 4,6-dehydratase: Bmul_2596.
